Roseibacterium-elongatum (paromita98/RECONSTRUCTION-OF-GENOME-SCALE-METABOLIC-MODEL): anthranilate degradation II (aerobic)
Organism: Roseicyclus elongatus
4 reactions.

1. Anthranilate:CoA ligase (AMP-forming), EC 6.2.1.32
   ATP + CoA + Anthranilate => PPi + AMP + Anthranilyl-CoA  (cytosol)

2. anthranilyl-CoA,NADH:oxygen oxidoreductase (de-aromatizing), EC 1.14.13.40
   2 H+ + O2 + 2 NADH + Anthranilyl-CoA => H2O + 2 NAD + 2-Amino-5-oxo-cyclohex-1-enecarboxy-CoA  (cytosol)

3. anthranilyl-CoA,NADH:oxygen oxidoreductase (de-aromatizing), EC 1.14.13.40
   2 H+ + O2 + 2 NADPH + Anthranilyl-CoA => H2O + 2 NADP + 2-Amino-5-oxo-cyclohex-1-enecarboxy-CoA  (cytosol)

4. N-Methylanthranilate:CoA ligase (AMP-forming), EC 6.2.1.32
   ATP + CoA + N-Methylanthranilate => PPi + AMP + N-Methylanthraniloyl-CoA  (cytosol)